Membrane Lipid Metabolism in Burkholderia gladioli
Subsystem of Burkholderia.gladioli_5_model (LanCong07/maize), a genome-scale metabolic model of Burkholderia gladioli. It holds 20 reactions and 2 genes.
The model file names no subsystems; reactions are grouped by the subsystem or pathway that their identifiers have in BiGG, VMH, KEGG or MetaCyc, so a group may be only a fragment of its pathway.

1. Acetyl-CoA C-acyltransferase (hexanoyl-CoA) (r), EC 2.3.1.9
   Acetyl-CoA + Hexanoyl-CoA (n-C6:0CoA) <-> 3-Oxooctanoyl-CoA + Coenzyme A  (cytosol)

2. 3-hydroxyacyl-CoA dehydrogenase (3-oxooctanoyl-CoA), EC 1.1.1.211, 1.1.1.35
   3-Oxooctanoyl-CoA + H+ + Nicotinamide adenine dinucleotide - reduced <-> (S)-3-Hydroxyoctanoyl-CoA + Nicotinamide adenine dinucleotide  (cytosol)

3. 3-hydroxyacyl-CoA dehydratase (3-hydroxyoctanoyl-CoA), EC 4.2.1.17, 4.2.1.74
   (S)-3-Hydroxyoctanoyl-CoA <-> H2O + Trans-Oct-2-enoyl-CoA  (cytosol)

4. Acyl-CoA dehydrogenase (octanoyl-CoA), EC 1.3.3.6, 1.3.8.7, 1.3.8.8, 1.3.99.-, 1.3.99.3
   Flavin adenine dinucleotide oxidized + Octanoyl-CoA (n-C8:0CoA) <-> Flavin adenine dinucleotide reduced + Trans-Oct-2-enoyl-CoA  (cytosol)

5. Acetyl-CoA C-acyltransferase (octanoyl-CoA) (r), EC 2.3.1.16, 2.3.1.9
   Acetyl-CoA + Octanoyl-CoA (n-C8:0CoA) <-> 3-Oxodecanoyl-CoA + Coenzyme A  (cytosol)

6. Acetyl-CoA C-acyltransferase (dodecanoyl-CoA) (r), EC 2.3.1.16, 2.3.1.9
   Acetyl-CoA + Dodecanoyl-CoA (n-C12:0CoA) <-> 3-Oxotetradecanoyl-CoA + Coenzyme A  (cytosol)

7. 3-hydroxyacyl-CoA dehydrogenase (3-oxotetradecanoyl-CoA), EC 1.1.1.211, 1.1.1.35
   3-Oxotetradecanoyl-CoA + H+ + Nicotinamide adenine dinucleotide - reduced <-> (S)-3-Hydroxytetradecanoyl-CoA + Nicotinamide adenine dinucleotide  (cytosol)

8. 3-hydroxyacyl-CoA dehydratase (3-hydroxytetradecanoyl-CoA), EC 4.2.1.17, 4.2.1.74
   (S)-3-Hydroxytetradecanoyl-CoA <-> H2O + Trans-Tetradec-2-enoyl-CoA  (cytosol)

9. Acyl-CoA dehydrogenase (tetradecanoyl-CoA), EC 1.3.3.6, 1.3.8.7, 1.3.8.8, 1.3.8.9, 1.3.99.-, 1.3.99.3
   Flavin adenine dinucleotide oxidized + Tetradecanoyl-CoA (n-C14:0CoA) <-> Flavin adenine dinucleotide reduced + Trans-Tetradec-2-enoyl-CoA  (cytosol)
   Genes: bin1_SPAdes_re_assembly_contigs_fa_67

10. Acetyl-CoA C-acyltransferase (tetradecanoyl-CoA) (r), EC 2.3.1.155, 2.3.1.16, 2.3.1.9
   Acetyl-CoA + Tetradecanoyl-CoA (n-C14:0CoA) <-> 3-Oxohexadecanoyl-CoA + Coenzyme A  (cytosol)

11. 3-hydroxyacyl-CoA dehydrogenase (3-oxohexadecanoyl-CoA), EC 1.1.1.211, 1.1.1.35
   3-Oxohexadecanoyl-CoA + H+ + Nicotinamide adenine dinucleotide - reduced <-> (S)-3-Hydroxyhexadecanoyl-CoA + Nicotinamide adenine dinucleotide  (cytosol)

12. 3-hydroxyacyl-CoA dehydratase (3-hydroxyhexadecanoyl-CoA), EC 4.2.1.17, 4.2.1.74
   (S)-3-Hydroxyhexadecanoyl-CoA <-> H2O + Trans-Hexadec-2-enoyl-CoA  (cytosol)

13. Acyl-CoA dehydrogenase (hexadecanoyl-CoA), EC 1.3.3.6, 1.3.8.7, 1.3.8.8, 1.3.8.9, 1.3.99.-, 1.3.99.3
   Flavin adenine dinucleotide oxidized + Palmitoyl-CoA (n-C16:0CoA) <-> Flavin adenine dinucleotide reduced + Trans-Hexadec-2-enoyl-CoA  (cytosol)
   Genes: bin1_SPAdes_re_assembly_contigs_fa_26

14. 3-cis-2-trans-enoyl-CoA isomerase, EC 5.3.3.8
   Hexadecenoyl-CoA (n-C16:1CoA) <-> Trans-Hexadec-2-enoyl-CoA  (cytosol)

15. Acetyl-CoA carboxylase, EC 6.4.1.2
   Acetyl-CoA + ATP + Bicarbonate -> ADP + H+ + Malonyl CoA + Phosphate  (cytosol)

16. Acyl-CoA dehydrogenase (butanoyl-CoA)
   Crotonoyl-CoA + Flavin adenine dinucleotide reduced -> Butanoyl-CoA + Flavin adenine dinucleotide oxidized  (cytosol)

17. Acyl-CoA dehydrogenase (decanoyl-CoA), EC 1.3.99.3
   Decanoyl-CoA (n-C10:0CoA) + Flavin adenine dinucleotide oxidized <-> Trans-Dec-2-enoyl-CoA + Flavin adenine dinucleotide reduced  (cytosol)
   Genes: bin1_SPAdes_re_assembly_contigs_fa_67

18. Acyl-CoA dehydrogenase (dodecanoyl-CoA), EC 1.3.3.6, 1.3.8.7, 1.3.8.8, 1.3.99.-, 1.3.99.3
   Dodecanoyl-CoA (n-C12:0CoA) + Flavin adenine dinucleotide oxidized <-> Trans-Dodec-2-enoyl-CoA + Flavin adenine dinucleotide reduced  (cytosol)
   Genes: bin1_SPAdes_re_assembly_contigs_fa_67

19. Acyl-CoA dehydrogenase (octadecanoyl-CoA)
   Flavin adenine dinucleotide oxidized + Stearoyl-CoA (n-C18:0CoA) <-> Flavin adenine dinucleotide reduced + Trans-Octadec-2-enoyl-CoA  (cytosol)
   Genes: bin1_SPAdes_re_assembly_contigs_fa_26

20. 3-cis-2-trans-enoyl-CoA isomerase, EC 5.3.3.8
   Octadecenoyl-CoA (n-C18:1CoA) <-> Trans-Octadec-2-enoyl-CoA  (cytosol)